Generated by homology with MetaCyc database (JunGeng/Microbiota-D3): tRNA-uridine 2-thiolation (bacteria)
Organism: Streptococcus anginosus C238
3 reactions and 4 genes.

1. cysteine desulfurase;L-cysteine:[protein cysteine] sulfurtransferase
   L-cysteine + -Cys- → L-alanine + C15812  (system)
   Genes: WP_003033292.1 or WP_020999550.1

2. tRNA-specific 2-thiouridylase, EC 2.8.1.13
   ATP + A(H2) + TusE-S-sulfanylcysteine + a tRNA uridine34 → AMP + an oxidized electron carrier + diphosphate + H+ + TusE-L-cysteine + a 2-thiouridine in tRNA  (system)
   Genes: WP_003037144.1

3. 5-carboxymethylaminomethyluridine-tRNA synthase
   an oxidized electron carrier + glycine + GTP + (-)CH2H4folate + H2O + a 2-thiouridine in tRNA → DIHYDROFOLATE-GLU-N + A(H2) + GDP + 2 H+ + phosphate + a 5-carboxymethylaminomethyl-2-thiouridine34 in tRNA  (system)
   Genes: WP_003037149.1